Tyrosine metabolism in Saccharomyces cerevisiae S288C
Subsystem of Model Exported from COBRA Toolbox (hongzhonglu/yeast_GEM_multi_omics_analysis), a genome-scale metabolic model of Saccharomyces cerevisiae S288C. It holds 10 reactions and 7 genes.

- H+ + indol-3-ylacetaldehyde + NADH => NAD + tryptophol in the cytoplasm. aldehyde dehydrogenase (tryptophol, NAD), encoded by ADH5 [YBR145W] or SFA1 [YDL168W] or ADH1 [YOL086C].
- H+ + indol-3-ylacetaldehyde + NADH => NAD + tryptophol in the cytoplasm. aldehyde dehydrogenase (tryptophol, NAD), encoded by ADH4 [YGL256W] or ADH3 [YMR083W].
- formaldehyde + glutathione + NAD => H+ + NADH + S-formylglutathione in the cytoplasm. formaldehyde dehydrogenase, encoded by SFA1 [YDL168W].
- 3-(4-hydroxyphenyl)pyruvate + L-glutamate <=> 2-oxoglutarate + L-tyrosine in the cytoplasm. tyrosine transaminase, encoded by ARO8 [YGL202W].
- 3-(4-hydroxyphenyl)pyruvate + L-glutamate => 2-oxoglutarate + L-tyrosine in the cytoplasm. tyrosine transaminase, encoded by AAT2 [YLR027C].
- H2O + O(4)-phospho-L-tyrosine => L-tyrosine + phosphate in the cytoplasm. acid phosphatase / phosphotransferase, no gene assigned.
- 3-(4-hydroxyphenyl)pyruvate + oxygen => carbon dioxide + homogentisate in the cytoplasm. 4-Hydroxyphenylpyruvate:oxygen oxidoreductase (hydroxylating,decarboxylating), no gene assigned.
- oxygen + homogentisate => H+ + 4-maleylacetoacetate in the cytoplasm. Homogentisate:oxygen 1,2-oxidoreductase (decyclizing), no gene assigned.
- 4-maleylacetoacetate => 4-fumarylacetoacetate in the cytoplasm. 4-Maleylacetoacetate cis-trans-isomerase, no gene assigned.
- H2O + 4-fumarylacetoacetate => fumarate + H+ + acetoacetate in the cytoplasm. 4-fumarylacetoacetate fumarylhydrolase, no gene assigned.

Genes: ADH5, SFA1, ADH1, ADH4, ADH3, ARO8, AAT2